Vitamin B2 metabolism in Bacillus cereus Rock4 2
Subsystem of AGORA2 Bacillus cereus Rock4 2, a genome-scale metabolic model of Bacillus cereus Rock4 2, version 2.01. It holds 12 reactions and 18 genes.

reaction | equation | compartment | EC | gene rule | PMID
DB4PS: 3,4-Dihydroxy-2-butanone-4-phosphate synthase | D-ribulose 5-phosphate(2-) → 3,4-dihydroxy-2-butanone 4-phosphate + Formate + H+ | cytosol | 4.1.99.12 | (BCERE0023_RS19880 or BCERE0023_RS16325) and BCERE0023_RS19880 | -
RBFSa: riboflavin synthase | 4-(1-D-Ribitylamino)-5-aminouracil + 3,4-dihydroxy-2-butanone 4-phosphate → 6,7-Dimethyl-8-(1-D-ribityl)lumazine + 2 H2O + phosphate | cytosol | 2.5.1.9 | WP_000230895.1 or BCERE0023_RS19875 | -
RBFSb: riboflavin synthase | 2 6,7-Dimethyl-8-(1-D-ribityl)lumazine → 4-(1-D-Ribitylamino)-5-aminouracil + Riboflavin | cytosol | 2.5.1.9 | BCERE0023_RS19885 | -
RBFK: Riboflavin Kinase | ATP + Riboflavin → ADP + FMN + H+ | cytosol | 2.7.1.26 | BCERE0023_RS19305 and BCERE0023_RS19305 | -
FMNAT: FMN Adenylyltransferase | ATP + FMN + H+ → FAD + Diphosphate | cytosol | 2.7.7.2 | BCERE0023_RS19305 and BCERE0023_RS19305 | -
FERO: Ferroxidase | 4 Fe2+ + 4 H+ + O2 → 4 Fe3+ + 2 H2O | cytosol | 1.16.3.1 | BCERE0023_RS24805 or BCERE0023_RS09520 | -
GTPCII: GTP cyclohydrolase II | GTP + 3 H2O → 2,5-Diamino-6-hydroxy-4-(5-phosphoribosylamino)-pyrimidine + Formate + 2 H+ + Diphosphate | cytosol | 3.5.4.25 | BCERE0023_RS19880 or BCERE0023_RS16325 | -
DHPPDA: diaminohydroxyphosphoribosylaminopyrimidine deaminase | 2,5-Diamino-6-hydroxy-4-(5-phosphoribosylamino)-pyrimidine + H2O + H+ → 5-Amino-6-(5-phosphoribosylamino)uracil + Ammonium | cytosol | 3.5.4.26 | (BCERE0023_RS19890 or BCERE0023_RS16320) and (BCERE0023_RS16320 or BCERE0023_RS19890) | -
APRAUR: 5-amino-6-(5-phosphoribosylamino)uracil reductase | 5-Amino-6-(5-phosphoribosylamino)uracil + H+ + NADPH → 5-Amino-6-(5-phosphoribitylamino)uracil + NADP+ | cytosol | 1.1.1.193 | (BCERE0023_RS16320 or BCERE0023_RS19890) or (BCERE0023_RS16320 or BCERE0023_RS19890) | -
PMDPHT: pyrimidine phosphatase | 5-Amino-6-(5-phosphoribitylamino)uracil + H2O → 4-(1-D-Ribitylamino)-5-aminouracil + phosphate | cytosol | 3.1.3.- | - | -
GTPDPK: GTP diphosphokinase | ATP + GTP → AMP + Guanosine 3-diphosphate 5-triphosphate + H+ | cytosol | 2.7.6.5 | BCERE0023_RS21475 or (WP_000456230.1 or BCERE0023_RS05905 or WP_001262811.1 or BCERE0023_RS21290 or WP_001081482.1) | -
NTD5_a: 5-Nucleotidase (dTMP) | H2O + NMN → phosphate + N-Ribosylnicotinamide | cytosol | 3.1.3.35, 3.1.3.5, 3.1.3.89 | BCERE0023_RS19935 or BCERE0023_RS14895 | -